Histidine metabolism in Shewanella violacea DSS12
Subsystem of KBase model GCF_000091325.1, a genome-scale metabolic model of Shewanella violacea DSS12. It holds 15 reactions and 14 genes.
The model file names no subsystems; reactions are grouped by the subsystem or pathway that their identifiers have in BiGG, VMH, KEGG or MetaCyc, so a group may be only a fragment of its pathway.

1. 5-Amino-2-oxopentanoate:2-oxoglutarate aminotransferase, EC 2.6.1.9
   2-Oxoglutarate + L-histidinol-phosphate ⇌ L-Glutamate + imidazole acetol-phosphate  (cytosol)
   Genes: SVI_RS11830

2. N-Formimino-L-glutamate formiminohydrolase, EC 3.5.3.8
   L-Glutamate + Formamide → H2O + N-Formimino-L-glutamate  (cytosol)
   Genes: SVI_RS17920

3. 1-(5-phospho-D-ribosyl)-ATP:diphosphate phospho-alpha-D-ribosyl-transferase, EC 2.4.2.17
   ATP + PRPP → PPi + H+ + Phosphoribosyl-ATP  (cytosol)
   Genes: SVI_RS11820

4. Phosphoribosyl-ATP pyrophosphohydrolase, EC 3.6.1.31
   H2O + Phosphoribosyl-ATP → PPi + 2 H+ + Phosphoribosyl-AMP  (cytosol)
   Genes: SVI_RS11855

5. 1-(5-phospho-D-ribosyl)-AMP 1,6-hydrolase, EC 3.5.4.19
   H2O + Phosphoribosyl-AMP ⇌ phosphoribosylformiminoaicar-phosphate  (cytosol)
   Genes: SVI_RS11855

6. N-(5'-Phospho-D-ribosylformimino)-5-amino-1- (5''-phospho-D-ribosyl)-4-imidazolecarboxamide ketol-isomerase, EC 5.3.1.16
   H+ + phosphoribosylformiminoaicar-phosphate ⇌ phosphoribulosylformimino-AICAR-phosphate  (cytosol)
   Genes: SVI_RS11845

7. Imidazole-glycerol-3-phosphate synthase, EC 2.4.2.-, 4.1.3.-, 4.3.2.10
   L-Glutamine + phosphoribulosylformimino-AICAR-phosphate → L-Glutamate + 2 H+ + D-erythro-imidazol-glycerol-phosphate + AICAR  (cytosol)
   Genes: SVI_RS11840 and SVI_RS11850

8. D-erythro-1-(Imidazol-4-yl)glycerol 3-phosphate hydro-lyase, EC 4.2.1.19
   D-erythro-imidazol-glycerol-phosphate → H2O + imidazole acetol-phosphate  (cytosol)
   Genes: SVI_RS11835

9. L-Histidinol-phosphate phosphohydrolase, EC 3.1.3.15
   H2O + L-histidinol-phosphate → Phosphate + L-Histidinol  (cytosol)
   Genes: SVI_RS11835

10. L-Histidinol:NAD+ oxidoreductase, EC 1.1.1.23
   NAD + L-Histidinol ⇌ NADH + H+ + L-Histidinal  (cytosol)
   Genes: SVI_RS11825

11. L-Histidinal:NAD+ oxidoreductase, EC 1.1.1.23
   H2O + NAD + L-Histidinal → NADH + 2 H+ + L-Histidine  (cytosol)
   Genes: SVI_RS11825

12. L-histidine ammonia-lyase (urocanate-forming), EC 4.3.1.3
   L-Histidine → NH3 + Urocanate  (cytosol)
   Genes: SVI_RS20265

13. 4,5-Dihydro-4-oxo-5-imidazolepropanoate hydro-lyase, EC 4.2.1.49
   H+ + 4-Imidazolone-5-propanoate ⇌ H2O + Urocanate  (cytosol)
   Genes: SVI_RS20270

14. 4-imidazolone-5-propanoate amidohydrolase, EC 3.5.2.7
   H2O + H+ + 4-Imidazolone-5-propanoate → N-Formimino-L-glutamate  (cytosol)
   Genes: SVI_RS20280

15. Imidazole acetaldehyde:NAD+ oxidoreductase, EC 1.2.1.3
   H2O + NAD + Imidazole acetaldehyde → NADH + 2 H+ + 4-Imidazoleacetate  (cytosol)
   Genes: SVI_RS07855 and SVI_RS11635

Genes: SVI_RS11830, SVI_RS20265, SVI_RS11820, SVI_RS11835, SVI_RS11825, SVI_RS11855, SVI_RS11845, SVI_RS20280, SVI_RS11840, SVI_RS11850, SVI_RS07855, SVI_RS11635, SVI_RS17920, SVI_RS20270